Novobiocin biosynthesis in Nocardioides sp. (strain BAA-499 / JS614)
Subsystem of Path2Models BMID000000141618, a genome-scale metabolic model of Nocardioides sp. (strain BAA-499 / JS614). It holds 2 reactions and 4 genes.
The model assigns no subsystems; reactions are grouped by the KEGG pathway of their KEGG reaction, so a group may be only a fragment of its pathway. Arrows are two-way because the pipeline did not curate directions.

1. L-tyrosine:2-oxoglutarate aminotransferase, EC 2.6.1.1, 2.6.1.5, 2.6.1.57, 2.6.1.9
   2-oxoglutarate + L-tyrosine zwitterion <=> 3-(4-hydroxyphenyl)pyruvate + L-glutamate  (intracellular)
   Genes: Noca_3044 or Noca_4514

2. Prephenate:NAD+ oxidoreductase(decarboxylating), EC 1.3.1.12, 1.3.1.43, 1.3.1.52
   prephenate + NAD(+) <=> NADH(2-) + CO(2) + 3-(4-hydroxyphenyl)pyruvate  (intracellular)
   Genes: Noca_2500 or MetaCyc_GH4V_2542_MONOMER

Genes: Noca_3044, Noca_4514, Noca_2500, MetaCyc_GH4V_2542_MONOMER